Propanoate metabolism in Salmonella enterica subsp enterica serovar Enteritidis str 2010K 2599
Subsystem of AGORA2 Salmonella enterica subsp enterica serovar Enteritidis str 2010K 2599, a genome-scale metabolic model of Salmonella enterica subsp enterica serovar Enteritidis str 2010K 2599, version 2.01. It holds 11 reactions and 17 genes.

- (S)-propane-1,2-diol → Water + Propanal in the cytosol. S Propane 1 2 diol dehydratase (EC 4.2.1.28), encoded by YS1_RS0113580 or YS1_RS0113590 or YS1_RS0113585. MetaNetX MNXR7633.
- Acetoacetate + ATP + Coenzyme A → Acetoacetyl-CoA + AMP + Diphosphate in the cytosol. Acetoacetyl Coenzyme A:Acetate Coa-Transferase (EC 6.2.1.16), encoded by YS1_RS0100315 and unknown gene. Rhea 16120; KEGG R01357; MetaNetX MNXR95136.
- 2-Oxobutanoate + Coenzyme A → Formate + Propanoyl-CoA in the cytosol. 2-Oxobutanoate formate lyase (EC 2.3.1.54), encoded by (YS1_RS0118495 or YS1_RS0102590 or YS1_RS0102120 or YS1_RS0117640) or YS1_RS0117640. MetaNetX MNXR3938.
- Water + Oxaloacetate + Propanoyl-CoA → 2-methylcitrate(3-) + Coenzyme A + proton in the cytosol. 2-Methylcitrate Synthase (EC 2.3.3.5), encoded by YS1_RS0107820. Rhea 23783; KEGG R00931; MetaNetX MNXR101417.
- 2-methylcitrate(3-) → (Z)-but-2-ene-1,2,3-tricarboxylate + Water in the cytosol. 2-methylcitrate dehydratase (EC 4.2.1.79), encoded by YS1_RS0107815. MetaNetX MNXR33677.
- (Z)-but-2-ene-1,2,3-tricarboxylate + Water → (2S,3R)-3-hydroxybutane-1,2,3-tricarboxylate in the cytosol. 2-methylisocitrate dehydratase (EC 4.2.1.99), no gene assigned.
- (2S,3R)-3-hydroxybutane-1,2,3-tricarboxylate ⇌ Pyruvate + Succinate in the cytosol. methylisocitrate lyase (EC 4.1.3.30), encoded by YS1_RS0107825. MetaNetX MNXR3442.
- hydrogenphosphate + Propanoyl-CoA → Coenzyme A + Propanoyl phosphate in the cytosol. Phosphate acetyltransferase (EC 2.3.1.8), encoded by YS1_RS0112355. MetaNetX MNXR4501.
- ADP + Propanoyl phosphate ⇌ ATP + Propionate in the cytosol. Propionate kinase (EC 2.7.2.1), encoded by (YS1_RS0112350 or YS1_RS0117645) or YS1_RS0117645 or YS1_RS0113665. MetaNetX MNXR4375.
- ATP + Coenzyme A + Propionate → ADP + hydrogenphosphate + Propanoyl-CoA in the cytosol. Acetate Coenzyme A Ligase (ADP-Forming) (EC 6.2.1.13), encoded by YS1_RS0111520 and YS1_RS0107810. MetaNetX MNXR95221.
- ATP + Coenzyme A + Propionate → AMP + Propanoyl-CoA + Diphosphate in the cytosol. Acetyl Coenzyme A Synthase (Propionate) (EC 6.2.1.17), encoded by YS1_RS0107810. MetaNetX MNXR95222.

Genes: YS1_RS0113580, YS1_RS0113590, YS1_RS0113585, YS1_RS0100315, YS1_RS0111520, YS1_RS0107810, YS1_RS0107815, YS1_RS0107825, YS1_RS0107820, YS1_RS0118495, YS1_RS0102590, YS1_RS0102120, YS1_RS0117640, YS1_RS0112350, YS1_RS0117645, YS1_RS0113665, YS1_RS0112355